One subsystem of coefficient_update (AzizBenA/iABA974_SoF1_GEM), a genome-scale metabolic model of an organism or community that the file does not name: 208 reactions and 134 genes (part 2 of 2).
The model file names no subsystems; reactions are grouped by the subsystem or pathway that their identifiers have in BiGG, VMH, KEGG or MetaCyc, so a group may be only a fragment of its pathway.

109. Phosphatidate transport via ABC system (n-C18:0, periplasm)
   ATP [cytosol] + H2O [cytosol] + 1,2-dioctadecanoyl-sn-glycerol 3-phosphate [cytosol] -> ADP [cytosol] + H+ [cytosol] + 1,2-dioctadecanoyl-sn-glycerol 3-phosphate [periplasm] + Phosphate [cytosol]
   Genes: AAFOLC_00925 or AAFOLC_06815 or AAFOLC_13740 or AAFOLC_18315

110. Phosphatidate transport via ABC system (n-C18:1, periplasm)
   ATP [cytosol] + H2O [cytosol] + 1,2-dioctadec-11-enoyl-sn-glycerol 3-phosphate [cytosol] -> ADP [cytosol] + H+ [cytosol] + 1,2-dioctadec-11-enoyl-sn-glycerol 3-phosphate [periplasm] + Phosphate [cytosol]
   Genes: AAFOLC_00925 or AAFOLC_06815 or AAFOLC_13740 or AAFOLC_18315

111. Phenylacetic acid transport via sodium symport MSF
   Sodium [periplasm] + Phenylacetic acid [periplasm] <-> Sodium [cytosol] + Phenylacetic acid [cytosol]
   Genes: AAFOLC_02220

112. Phosphatidylethanolamine transport via ABC system (n-C16:0, periplasm)
   ATP [cytosol] + H2O [cytosol] + Phosphatidylethanolamine (dihexadecanoyl, n-C16:0) [cytosol] -> ADP [cytosol] + H+ [cytosol] + Phosphatidylethanolamine (dihexadecanoyl, n-C16:0) [periplasm] + Phosphate [cytosol]
   Genes: AAFOLC_00925 or AAFOLC_06815 or AAFOLC_13740 or AAFOLC_18315

113. Phosphatidylethanolamine transport via ABC system (n-C16:1, periplasm)
   ATP [cytosol] + H2O [cytosol] + Phosphatidylethanolamine (dihexadec-9enoyl, n-C16:1) [cytosol] -> ADP [cytosol] + H+ [cytosol] + Phosphatidylethanolamine (dihexadec-9enoyl, n-C16:1) [periplasm] + Phosphate [cytosol]
   Genes: AAFOLC_00925 or AAFOLC_06815 or AAFOLC_13740 or AAFOLC_18315

114. Phosphatidylethanolamine transport via ABC system (n-C18:1, periplasm)
   ATP [cytosol] + H2O [cytosol] + Phosphatidylethanolamine (dioctadec-11-enoyl, n-C18:1) [cytosol] -> ADP [cytosol] + H+ [cytosol] + Phosphatidylethanolamine (dioctadec-11-enoyl, n-C18:1) [periplasm] + Phosphate [cytosol]
   Genes: AAFOLC_00925 or AAFOLC_06815 or AAFOLC_13740 or AAFOLC_18315

115. Phosphatidylglycerol transport via ABC system (n-C12:0, periplasm)
   ATP [cytosol] + H2O [cytosol] + Phosphatidylglycerol (didodecanoyl, n-C12:0) [cytosol] -> ADP [cytosol] + H+ [cytosol] + Phosphatidylglycerol (didodecanoyl, n-C12:0) [periplasm] + Phosphate [cytosol]
   Genes: AAFOLC_00925 or AAFOLC_06815 or AAFOLC_13740 or AAFOLC_18315

116. Phosphatidylglycerol transport via ABC system (n-C14:0, periplasm)
   ATP [cytosol] + H2O [cytosol] + Phosphatidylglycerol (ditetradecanoyl, n-C14:0) [cytosol] -> ADP [cytosol] + H+ [cytosol] + Phosphatidylglycerol (ditetradecanoyl, n-C14:0) [periplasm] + Phosphate [cytosol]
   Genes: AAFOLC_00925 or AAFOLC_06815 or AAFOLC_13740 or AAFOLC_18315

117. Phosphatidylglycerol transport via ABC system (n-C14:1, periplasm)
   ATP [cytosol] + H2O [cytosol] + Phosphatidylglycerol (ditetradec-7-enoyl, n-C14:1) [cytosol] -> ADP [cytosol] + H+ [cytosol] + Phosphatidylglycerol (ditetradec-7-enoyl, n-C14:1) [periplasm] + Phosphate [cytosol]
   Genes: AAFOLC_00925 or AAFOLC_06815 or AAFOLC_13740 or AAFOLC_18315

118. Phosphatidylglycerol transport via ABC system (n-C16:0, periplasm)
   ATP [cytosol] + H2O [cytosol] + Phosphatidylglycerol (dihexadecanoyl, n-C16:0) [cytosol] -> ADP [cytosol] + H+ [cytosol] + Phosphatidylglycerol (dihexadecanoyl, n-C16:0) [periplasm] + Phosphate [cytosol]
   Genes: AAFOLC_00925 or AAFOLC_06815 or AAFOLC_13740 or AAFOLC_18315

119. Phosphatidylglycerol transport via ABC system (n-C16:1, periplasm)
   ATP [cytosol] + H2O [cytosol] + Phosphatidylglycerol (dihexadec-9-enoyl, n-C16:1) [cytosol] -> ADP [cytosol] + H+ [cytosol] + Phosphatidylglycerol (dihexadec-9-enoyl, n-C16:1) [periplasm] + Phosphate [cytosol]
   Genes: AAFOLC_00925 or AAFOLC_06815 or AAFOLC_13740 or AAFOLC_18315

120. Phosphatidylglycerol transport via ABC system (n-C18:0, periplasm)
   ATP [cytosol] + H2O [cytosol] + Phosphatidylglycerol (dioctadecanoyl, n-C18:0) [cytosol] -> ADP [cytosol] + H+ [cytosol] + Phosphatidylglycerol (dioctadecanoyl, n-C18:0) [periplasm] + Phosphate [cytosol]
   Genes: AAFOLC_00925 or AAFOLC_06815 or AAFOLC_13740 or AAFOLC_18315

121. Phosphatidylglycerol transport via ABC system (n-C18:1, periplasm)
   ATP [cytosol] + H2O [cytosol] + Phosphatidylglycerol (dioctadec-11-enoyl, n-C18:1) [cytosol] -> ADP [cytosol] + H+ [cytosol] + Phosphatidylglycerol (dioctadec-11-enoyl, n-C18:1) [periplasm] + Phosphate [cytosol]
   Genes: AAFOLC_00925 or AAFOLC_06815 or AAFOLC_13740 or AAFOLC_18315

122. Phosphatidylglycerophosphate transport via ABC system (n-C12:0, periplasm)
   ATP [cytosol] + H2O [cytosol] + Phosphatidylglycerophosphate (didodecanoyl, n-C12:0) [cytosol] -> ADP [cytosol] + H+ [cytosol] + Phosphatidylglycerophosphate (didodecanoyl, n-C12:0) [periplasm] + Phosphate [cytosol]
   Genes: AAFOLC_00925 or AAFOLC_06815 or AAFOLC_13740 or AAFOLC_18315

123. Phosphatidylglycerophosphate transport via ABC system (n-C14:0, periplasm)
   ATP [cytosol] + H2O [cytosol] + Phosphatidylglycerophosphate (ditetradecanoyl, n-C14:0) [cytosol] -> ADP [cytosol] + H+ [cytosol] + Phosphatidylglycerophosphate (ditetradecanoyl, n-C14:0) [periplasm] + Phosphate [cytosol]
   Genes: AAFOLC_00925 or AAFOLC_06815 or AAFOLC_13740 or AAFOLC_18315

124. Phosphatidylglycerophosphate transport via ABC system (n-C14:1, periplasm)
   ATP [cytosol] + H2O [cytosol] + Phosphatidylglycerophosphate (ditetradec-7-enoyl, n-C14:1) [cytosol] -> ADP [cytosol] + H+ [cytosol] + Phosphatidylglycerophosphate (ditetradec-7-enoyl, n-C14:1) [periplasm] + Phosphate [cytosol]
   Genes: AAFOLC_00925 or AAFOLC_06815 or AAFOLC_13740 or AAFOLC_18315

125. Phosphatidylglycerophosphate transport via ABC system (n-C16:0, periplasm)
   ATP [cytosol] + H2O [cytosol] + Phosphatidylglycerophosphate (dihexadecanoyl, n-C16:0) [cytosol] -> ADP [cytosol] + H+ [cytosol] + Phosphatidylglycerophosphate (dihexadecanoyl, n-C16:0) [periplasm] + Phosphate [cytosol]
   Genes: AAFOLC_00925 or AAFOLC_06815 or AAFOLC_13740 or AAFOLC_18315

126. Phosphatidylglycerophosphate transport via ABC system (n-C16:1, periplasm)
   ATP [cytosol] + H2O [cytosol] + Phosphatidylglycerophosphate (dihexadec-9-enoyl, n-C16:1) [cytosol] -> ADP [cytosol] + H+ [cytosol] + Phosphatidylglycerophosphate (dihexadec-9-enoyl, n-C16:1) [periplasm] + Phosphate [cytosol]
   Genes: AAFOLC_00925 or AAFOLC_06815 or AAFOLC_13740 or AAFOLC_18315

127. Phosphatidylglycerophosphate transport via ABC system (n-C18:0, periplasm)
   ATP [cytosol] + H2O [cytosol] + Phosphatidylglycerophosphate (dioctadecanoyl, n-C18:0) [cytosol] -> ADP [cytosol] + H+ [cytosol] + Phosphatidylglycerophosphate (dioctadecanoyl, n-C18:0) [periplasm] + Phosphate [cytosol]
   Genes: AAFOLC_00925 or AAFOLC_06815 or AAFOLC_13740 or AAFOLC_18315

128. Phosphatidylglycerophosphate transport via ABC system (n-C18:1, periplasm)
   ATP [cytosol] + H2O [cytosol] + Phosphatidylglycerophosphate (dioctadec-11-enoyl, n-C18:1) [cytosol] -> ADP [cytosol] + H+ [cytosol] + Phosphatidylglycerophosphate (dioctadec-11-enoyl, n-C18:1) [periplasm] + Phosphate [cytosol]
   Genes: AAFOLC_00925 or AAFOLC_06815 or AAFOLC_13740 or AAFOLC_18315

129. Inorganic diphosphatase (one proton translocation) (periplasm), EC 3.6.1.1
   H2O [cytosol] + Diphosphate [cytosol] -> H+ [periplasm] + 2 Phosphate [cytosol]
   Genes: AAFOLC_15630

130. L-Prolinylglycine (Pro-Gly) transport via ABC system (periplasm)
   ATP [cytosol] + H2O [cytosol] + L-Prolinylglycine [periplasm] -> ADP [cytosol] + H+ [cytosol] + Phosphate [cytosol] + L-Prolinylglycine [cytosol]
   Genes: (AAFOLC_10560 and AAFOLC_10565) or (AAFOLC_10560 and AAFOLC_10565 and AAFOLC_17460) or (AAFOLC_10560 and AAFOLC_10570 and AAFOLC_17460)

131. L-proline transport via ABC system (periplasm)
   ATP [cytosol] + H2O [cytosol] + L-Proline [periplasm] -> ADP [cytosol] + H+ [cytosol] + Phosphate [cytosol] + L-Proline [cytosol]
   Genes: AAFOLC_16870 or (AAFOLC_12985 and AAFOLC_12990 and AAFOLC_12995 and AAFOLC_13000) or (AAFOLC_05885 and AAFOLC_05895 and AAFOLC_05900 and AAFOLC_05910 and AAFOLC_11090)

132. L-proline reversible transport via proton symport (periplasm)
   H+ [periplasm] + L-Proline [periplasm] -> H+ [cytosol] + L-Proline [cytosol]
   Genes: AAFOLC_21075

133. Putrescine transport via ABC system (periplasm), EC 3.6.3.31
   ATP [cytosol] + H2O [cytosol] + Putrescine [periplasm] -> ADP [cytosol] + H+ [cytosol] + Phosphate [cytosol] + Putrescine [cytosol]
   Genes: AAFOLC_07500 or AAFOLC_10285 or (AAFOLC_02610 and AAFOLC_10280) or (AAFOLC_10270 and AAFOLC_10280) or (AAFOLC_10275 and AAFOLC_10280) or (AAFOLC_07340 and AAFOLC_07345 and AAFOLC_07350) or (AAFOLC_10270 and AAFOLC_10275 and AAFOLC_10285) or (AAFOLC_10270 and AAFOLC_10280 and AAFOLC_10285) or (AAFOLC_06365 and AAFOLC_07340 and AAFOLC_07345 and AAFOLC_07350) or (AAFOLC_10270 and AAFOLC_10275 and AAFOLC_10280 and AAFOLC_10285)

134. Pyridoxamine import
   Pyridoxamine [periplasm] -> Pyridoxamine [cytosol]

135. P methyltoluene passive diffusion
   P-methyltoluene [periplasm] -> P-methyltoluene [cytosol]

136. Quinate transport (periplasm)
   Quinate [periplasm] <-> Quinate [cytosol]

137. Quinateproton symport transport
   H+ [periplasm] + Quinate [periplasm] -> H+ [cytosol] + Quinate [cytosol]
   Genes: AAFOLC_21075

138. R 3 Hydroxy acid transport diffusion C142   periplasm
   3 hydroxy 5Z 8Z tetradecedienic acid [periplasm] <-> 3 hydroxy 5Z 8Z tetradecedienic acid [cytosol]

139. R 3 Hydroxy acid transport diffusion C50   periplasm
   3 Hydroxypentanoic acid [periplasm] <-> 3 Hydroxypentanoic acid [cytosol]

140. R 3 Hydroxy acid transport diffusion C70   periplasm
   3 hydroxyheptanoic acid [periplasm] <-> 3 hydroxyheptanoic acid [cytosol]

141. R 3 Hydroxy acid transport diffusion C90   periplasm
   3 hydroxynonanoic acid [periplasm] <-> 3 hydroxynonanoic acid [cytosol]

142. R 3 Hydroxyphenyl acid transport diffusion C100   periplasm
   3 Hydroxy 10 phenyldecanoic acid [periplasm] <-> 3 Hydroxy 10 phenyldecanoic acid [cytosol]

143. R 3 Hydroxyphenyl acid transport diffusion C40   periplasm
   3 Hydroxyphenylbutanoic acid [periplasm] <-> 3 Hydroxyphenylbutanoic acid [cytosol]

144. R 3 Hydroxyphenyl acid transport diffusion C70   periplasm
   3 Hydroxy 7 phenylheptanoic acid [periplasm] <-> 3 Hydroxy 7 phenylheptanoic acid [cytosol]

145. R 3 Hydroxyphenyl acid transport diffusion C80   periplasm
   3 Hydroxy 8 phenyloctanoic acid [periplasm] <-> 3 Hydroxy 8 phenyloctanoic acid [cytosol]

146. R 3 Hydroxyphenyl acid transport diffusion C90   periplasm
   3 Hydroxy 9 phenylnonanoic acid [periplasm] <-> 3 Hydroxy 9 phenylnonanoic acid [cytosol]

147. D-ribose transport via ABC system (periplasm), EC 3.6.3.17
   ATP [cytosol] + H2O [cytosol] + D-Ribose [periplasm] -> ADP [cytosol] + H+ [cytosol] + Phosphate [cytosol] + D-Ribose [cytosol]
   Genes: AAFOLC_01870 or (AAFOLC_01870 and AAFOLC_01875) or (AAFOLC_01880 and AAFOLC_01885 and AAFOLC_13675)

148. Salmochelin S4 transport via ABC system periplasm
   ATP [cytosol] + H2O [cytosol] + Salmochelin-S4 [cytosol] -> ADP [cytosol] + H+ [cytosol] + Phosphate [cytosol] + Salmochelin-S4 [periplasm]
   Genes: AAFOLC_18485

149. Sulfite transport via ABC system (periplasm)
   ATP [cytosol] + H2O [cytosol] + Sulfite [periplasm] -> ADP [cytosol] + H+ [cytosol] + Phosphate [cytosol] + Sulfite [cytosol]
   Genes: (AAFOLC_18165 and AAFOLC_18175) or (AAFOLC_18160 and AAFOLC_18165 and AAFOLC_18170 and AAFOLC_18175)

150. Sulfate transport via sodium symport
   Sodium [periplasm] + Sulfate [periplasm] -> Sodium [cytosol] + Sulfate [cytosol]
   Genes: AAFOLC_10740

151. Sucrose transport via PEP:Pyr  (periplasm)
   Phosphoenolpyruvate [cytosol] + Sucrose [periplasm] -> Pyruvate [cytosol] + Sucrose 6-phosphate [cytosol]
   Genes: AAFOLC_03625

152. Thiocyanate transport via diffusion  periplasm to periplasm
   Thiocyanate [periplasm] <-> Thiocyanate [cytosol]
   Genes: none (spontaneous)

153. Trinitrotoluene transport via diffusion  periplasm to cytosol  irreversible
   2 4 6 Trinitrotoluene [periplasm] -> 2 4 6 Trinitrotoluene [cytosol]

154. Toluene transport via diffusion
   Toluene [periplasm] -> Toluene [cytosol]

155. Trehalose transport via PEP:Pyr PTS (periplasm), EC 2.7.1.69
   Phosphoenolpyruvate [cytosol] + Trehalose [periplasm] -> Pyruvate [cytosol] + Alpha,alpha'-Trehalose 6-phosphate [cytosol]
   Genes: AAFOLC_03625

156. Tetracycline transport
   H+ [periplasm] + Tetracycline [periplasm] -> H+ [cytosol] + Tetracycline [cytosol]

157. Uric acid transporter
   H+ [periplasm] + Urate [periplasm] -> H+ [cytosol] + Urate [cytosol]
   Genes: AAFOLC_18135

158. Urea transport via facilitate diffusion (periplasm)
   Urea [periplasm] <-> Urea [cytosol]
   Genes: AAFOLC_17660

159. Vanillinproton symport transport
   H+ [periplasm] + Vanillin [periplasm] -> H+ [cytosol] + Vanillin [cytosol]

160. Xanthine transport in via proton symport (periplasm)
   H+ [periplasm] + Xanthine [periplasm] -> H+ [cytosol] + Xanthine [cytosol]
   Genes: AAFOLC_18135

161. Xanthine reversible transport (periplasm)
   Xanthine [periplasm] <-> Xanthine [cytosol]

162. Zinc transport out via antiport (periplasm)
   H+ [periplasm] + Potassium [periplasm] + Zinc [cytosol] -> H+ [cytosol] + Potassium [cytosol] + Zinc [periplasm]
   Genes: AAFOLC_10360 or AAFOLC_10860

163. Nitrogen exchange, diffusion (periplasm)
   Nitrogen [periplasm] <-> Nitrogen [cytosol]

164. 4-hydroxybenzoate transport out via antiporter
   4-Hydroxybenzoate [cytosol] + H+ [periplasm] -> 4-Hydroxybenzoate [periplasm] + H+ [cytosol]

165. UHBZ1t LPAREN pp RPAREN
   4-Hydroxybenzoate [periplasm] + H+ [periplasm] -> 4-Hydroxybenzoate [cytosol] + H+ [cytosol]
   Genes: AAFOLC_04680

166. L-alanine transport via ABC system (periplasm)
   L-Alanine [periplasm] + ATP [cytosol] + H2O [cytosol] -> ADP [cytosol] + L-Alanine [cytosol] + H+ [cytosol] + Phosphate [cytosol]
   Genes: (AAFOLC_13235 and AAFOLC_13240 and AAFOLC_13245) or (AAFOLC_13235 and AAFOLC_13240 and AAFOLC_13245 and AAFOLC_13250) or (AAFOLC_05885 and AAFOLC_05895 and AAFOLC_05900 and AAFOLC_05910 and AAFOLC_11090) or (AAFOLC_11140 and AAFOLC_13235 and AAFOLC_13240 and AAFOLC_13245 and AAFOLC_13250)

167. L-alanine export via facilited diffusion
   L-Alanine [cytosol] -> L-Alanine [periplasm]

168. L-alanine transport in via sodium symport (periplasm)
   L-Alanine [periplasm] + Sodium [periplasm] -> L-Alanine [cytosol] + Sodium [cytosol]
   Genes: AAFOLC_21610

169. L-arabinose transport via ABC system (periplasm), EC 3.6.3.17
   L-Arabinose [periplasm] + ATP [cytosol] + H2O [cytosol] -> ADP [cytosol] + L-Arabinose [cytosol] + H+ [cytosol] + Phosphate [cytosol]
   Genes: AAFOLC_13675

170. L-arabinose transport via proton antiport (periplasm)
   L-Arabinose [cytosol] + H+ [periplasm] -> L-Arabinose [periplasm] + H+ [cytosol]
   Genes: AAFOLC_18690

171. L-arginine transport via ABC system (periplasm), EC 3.6.3.21
   L-Arginine [periplasm] + ATP [cytosol] + H2O [cytosol] -> ADP [cytosol] + L-Arginine [cytosol] + H+ [cytosol] + Phosphate [cytosol]
   Genes: AAFOLC_08160 or AAFOLC_08950 or (AAFOLC_05570 and AAFOLC_11340) or (AAFOLC_12985 and AAFOLC_12990 and AAFOLC_12995 and AAFOLC_13000)

172. L-arginine transport out via proton antiport (cytoplasm to periplasm)
   L-Arginine [cytosol] + H+ [periplasm] -> L-Arginine [periplasm] + H+ [cytosol]

173. Choline transport via ABC system (periplasm)
   ATP [cytosol] + Choline [periplasm] + H2O [cytosol] -> ADP [cytosol] + Choline [cytosol] + H+ [cytosol] + Phosphate [cytosol]

174. Choline transport via proton antiport (periplasm)
   Choline [cytosol] + H+ [periplasm] -> Choline [periplasm] + H+ [cytosol]
   Genes: AAFOLC_20310

175. Citrate transport out via proton antiport (periplasm)
   Citrate [cytosol] + H+ [periplasm] -> Citrate [periplasm] + H+ [cytosol]

176. Citrate transport via sodium symport  periplasm
   Citrate [periplasm] + Sodium [periplasm] -> Citrate [cytosol] + Sodium [cytosol]
   Genes: AAFOLC_20075

177. Citrate transport periplasm
   Citrate [periplasm] -> Citrate [cytosol]
   Genes: AAFOLC_20075

178. D-carnitine transport via ABC system (periplasm)
   ATP [cytosol] + D-Carnitine [periplasm] + H2O [cytosol] -> ADP [cytosol] + D-Carnitine [cytosol] + H+ [cytosol] + Phosphate [cytosol]
   Genes: AAFOLC_16870

179. L-carnitine/D-carnitine antiporter (periplasm)
   D-Carnitine [cytosol] + L-Carnitine [periplasm] -> D-Carnitine [periplasm] + L-Carnitine [cytosol]

180. D-carnitine outward transport (H+ antiport)
   D-Carnitine [periplasm] + H+ [periplasm] -> D-Carnitine [cytosol] + H+ [cytosol]
   Genes: AAFOLC_21075

181. Chromate transport via ABC system (periplasm)
   ATP [cytosol] + Chromate [periplasm] + H2O [cytosol] -> ADP [cytosol] + Chromate [cytosol] + H+ [cytosol] + Phosphate [cytosol]
   Genes: (AAFOLC_18165 and AAFOLC_18175) or (AAFOLC_18160 and AAFOLC_18165 and AAFOLC_18170 and AAFOLC_18175)

182. Chromate transport out via proton antiport (cytoplasm to periplasm)
   Chromate [cytosol] + H+ [periplasm] -> Chromate [periplasm] + H+ [cytosol]
   Genes: AAFOLC_19345

183. L-cysteine export via ABC system (cytoplasm to periplasm), EC 3.6.3.21
   ATP [cytosol] + L-Cysteine [cytosol] + H2O [cytosol] -> ADP [cytosol] + L-Cysteine [periplasm] + H+ [cytosol] + Phosphate [cytosol]
   Genes: AAFOLC_18250 or AAFOLC_18255

184. L-cysteine uptake via ABC system (periplasm), EC 3.6.3.21
   ATP [cytosol] + L-Cysteine [periplasm] + H2O [cytosol] -> ADP [cytosol] + L-Cysteine [cytosol] + H+ [cytosol] + Phosphate [cytosol]
   Genes: (AAFOLC_05565 and AAFOLC_08165) or (AAFOLC_08160 and AAFOLC_08165)

185. L-cysteine export via facilitated transport
   L-Cysteine [cytosol] -> L-Cysteine [periplasm]
   Genes: AAFOLC_04780

186. D-arabinose transport via proton symport (periplasm)
   D Arabinose [periplasm] + H+ [periplasm] -> D Arabinose [cytosol] + H+ [cytosol]

187. D-arabinose transport via proton antiport (periplasm)
   D Arabinose [cytosol] + H+ [periplasm] -> D Arabinose [periplasm] + H+ [cytosol]
   Genes: AAFOLC_18690

188. Glycine betaine transport via ABC system (periplasm)
   ATP [cytosol] + Glycine betaine [periplasm] + H2O [cytosol] -> ADP [cytosol] + Glycine betaine [cytosol] + H+ [cytosol] + Phosphate [cytosol]
   Genes: AAFOLC_16870

189. Glycine betaine transport via proton antiport (periplasm)
   Glycine betaine [cytosol] + H+ [periplasm] -> Glycine betaine [periplasm] + H+ [cytosol]
   Genes: AAFOLC_20310

190. Glycine betaine transport via proton symport (periplasm)
   Glycine betaine [periplasm] + H+ [periplasm] -> Glycine betaine [cytosol] + H+ [cytosol]
   Genes: AAFOLC_21075

191. Glycine transport in via sodium symport (periplasm)
   Glycine [periplasm] + Sodium [periplasm] -> Glycine [cytosol] + Sodium [cytosol]
   Genes: AAFOLC_21610

192. Glycine transport via facillitated diffusion
   Glycine [cytosol] <-> Glycine [periplasm]

193. Glutathione export via ABC system (cytoplasm to periplasm)
   ATP [cytosol] + Reduced glutathione [cytosol] + H2O [cytosol] -> ADP [cytosol] + Reduced glutathione [periplasm] + H+ [cytosol] + Phosphate [cytosol]
   Genes: AAFOLC_18250 or AAFOLC_18255

194. Reduced glutathione via ABC system (periplasm)
   ATP [cytosol] + Reduced glutathione [periplasm] + H2O [cytosol] -> ADP [cytosol] + Reduced glutathione [cytosol] + H+ [cytosol] + Phosphate [cytosol]
   Genes: AAFOLC_10575 and AAFOLC_17450 and AAFOLC_17465

195. L-lysine transport via ABC system (periplasm), EC 3.6.3.21
   ATP [cytosol] + H2O [cytosol] + L-Lysine [periplasm] -> ADP [cytosol] + H+ [cytosol] + L-Lysine [cytosol] + Phosphate [cytosol]
   Genes: AAFOLC_05565 or AAFOLC_08160 or (AAFOLC_05570 and AAFOLC_11340)

196. L-lysine transport out via proton antiport (cytoplasm to periplasm)
   H+ [periplasm] + L-Lysine [cytosol] -> H+ [cytosol] + L-Lysine [periplasm]

197. L-methionine transport via ABC system (periplasm)
   ATP [cytosol] + H2O [cytosol] + L-Methionine [periplasm] -> ADP [cytosol] + H+ [cytosol] + L-Methionine [cytosol] + Phosphate [cytosol]
   Genes: AAFOLC_02800 or AAFOLC_03900 or AAFOLC_06755 or (AAFOLC_12985 and AAFOLC_12990 and AAFOLC_12995 and AAFOLC_13000)

198. L-methionine tranport out via proton antiport (periplasm)
   H+ [periplasm] + L-Methionine [cytosol] -> H+ [cytosol] + L-Methionine [periplasm]

199. Protoheme transport via ABC system  periplasm to cytosol
   ATP [cytosol] + H2O [cytosol] + Protoheme [periplasm] -> ADP [cytosol] + H+ [cytosol] + Protoheme [cytosol] + Phosphate [cytosol]
   Genes: AAFOLC_08385 and AAFOLC_17325 and AAFOLC_17330

200. Protoheme transport via ABC system (periplasm), EC 3.6.3.41
   ATP [cytosol] + H2O [cytosol] + Protoheme [cytosol] -> ADP [cytosol] + H+ [cytosol] + Protoheme [periplasm] + Phosphate [cytosol]
   Genes: AAFOLC_09650 or (AAFOLC_09645 and AAFOLC_09650) or (AAFOLC_09640 and AAFOLC_09645 and AAFOLC_09650) or (AAFOLC_09640 and AAFOLC_09650 and AAFOLC_18565)

201. Spermidine transport via ABC system (periplasm), EC 3.6.3.31
   ATP [cytosol] + H2O [cytosol] + Spermidine [periplasm] -> ADP [cytosol] + H+ [cytosol] + Phosphate [cytosol] + Spermidine [cytosol]
   Genes: AAFOLC_10285 or (AAFOLC_02610 and AAFOLC_10280) or (AAFOLC_10270 and AAFOLC_10280) or (AAFOLC_10275 and AAFOLC_10280) or (AAFOLC_10270 and AAFOLC_10275 and AAFOLC_10285) or (AAFOLC_10270 and AAFOLC_10280 and AAFOLC_10285) or (AAFOLC_10270 and AAFOLC_10275 and AAFOLC_10280 and AAFOLC_10285)

202. Spermidine transport out via proton antiport (periplasm)
   H+ [periplasm] + Spermidine [cytosol] -> H+ [cytosol] + Spermidine [periplasm]

203. L-threonine transport via ABC system (periplasm)
   ATP [cytosol] + H2O [cytosol] + L-Threonine [periplasm] -> ADP [cytosol] + H+ [cytosol] + Phosphate [cytosol] + L-Threonine [cytosol]
   Genes: (AAFOLC_13235 and AAFOLC_13240 and AAFOLC_13245) or (AAFOLC_13235 and AAFOLC_13240 and AAFOLC_13245 and AAFOLC_13250) or (AAFOLC_11140 and AAFOLC_13235 and AAFOLC_13240 and AAFOLC_13245 and AAFOLC_13250)

204. L-threonine efflux transport via proton antiport (periplasm)
   H+ [periplasm] + L-Threonine [cytosol] -> H+ [cytosol] + L-Threonine [periplasm]

205. Uracil transport in via proton symport (periplasm)
   H+ [periplasm] + Uracil [periplasm] -> H+ [cytosol] + Uracil [cytosol]
   Genes: AAFOLC_18135

206. Uracil export via facillitated diffusion (periplasm)
   Uracil [cytosol] -> Uracil [periplasm]

207. L-valine transport via ABC system (periplasm)
   ATP [cytosol] + H2O [cytosol] + L-Valine [periplasm] -> ADP [cytosol] + H+ [cytosol] + Phosphate [cytosol] + L-Valine [cytosol]
   Genes: (AAFOLC_13235 and AAFOLC_13240 and AAFOLC_13245) or (AAFOLC_12985 and AAFOLC_12990 and AAFOLC_12995 and AAFOLC_13000) or (AAFOLC_13235 and AAFOLC_13240 and AAFOLC_13245 and AAFOLC_13250) or (AAFOLC_11045 and AAFOLC_11050 and AAFOLC_11120 and AAFOLC_11125 and AAFOLC_11130) or (AAFOLC_11140 and AAFOLC_13235 and AAFOLC_13240 and AAFOLC_13245 and AAFOLC_13250) or (AAFOLC_12280 and AAFOLC_13220 and AAFOLC_13235 and AAFOLC_13240 and AAFOLC_13250)

208. L-valine transport out via proton antiport (periplasm)
   H+ [periplasm] + L-Valine [cytosol] -> H+ [cytosol] + L-Valine [periplasm]

Subsystem: Transport, Inner Membrane